AGORA2 Yersinia enterocolitica subsp enterocolitica 8081: genome-scale metabolic model of Yersinia enterocolitica subsp enterocolitica 8081 (version 2.01)
AGORA2 reconstructs the metabolism of human-associated microbes: drafts from KBase/ModelSEED refined with the DEMETER pipeline (Heinken et al. 2023, PMID 36658342).

The model has 1848 reactions, 1533 metabolites and 910 genes. Metabolites by compartment: cytosol 1197, extracellular space 168, periplasm 168.

Subsystems (reactions, genes):
- Transport, periplasmatic: 358, 0
- Glycerophospholipid metabolism: 191, 27
- Exchange/demand reaction: 187, 100
- Fatty acid synthesis: 136, 15
- Nucleotide interconversion: 83, 50
- Arginine and proline metabolism: 41, 40
- Cell wall biosynthesis: 37, 25
- Vitamin B12 metabolism: 35, 41
- Glycolysis/gluconeogenesis: 32, 41
- Folate metabolism: 32, 25
- Valine, leucine, and isoleucine metabolism: 31, 31
- Methionine and cysteine metabolism: 30, 30
- Lipopolysaccharide biosynthesis: 30, 19
- Pentose phosphate pathway: 24, 27
- Pyrimidine synthesis: 24, 18
- Ubiquinone and other terpenoid-quinone biosynthesis: 23, 19
- Citric acid cycle: 22, 32
- Pyruvate metabolism: 22, 32
- Starch and sucrose metabolism: 22, 16
- Reactions with no subsystem: 22, 6
- Glycine, serine, alanine, and threonine metabolism: 21, 29
- Biotin metabolism: 19, 10
- NAD metabolism: 19, 23
- Histidine metabolism: 19, 16
- Peptide metabolism: 18, 8
- Aminosugar metabolism: 16, 18
- Phenylalanine metabolism: 15, 19
- Pyrimidine catabolism: 15, 12
- Fructose and mannose metabolism: 15, 16
- Vitamin B6 metabolism: 14, 13
- Tryptophan metabolism: 14, 15
- Pentose and glucuronate interconversions: 14, 18
- Thiamine metabolism: 14, 14
- Vitamin B2 metabolism: 14, 13
- Terpenoid backbone biosynthesis: 14, 8
- CoA synthesis: 13, 12
- Glutamate metabolism: 13, 14
- Purine synthesis: 13, 11
- Propanoate metabolism: 12, 19
- Lysine metabolism: 12, 12
- Purine catabolism: 11, 9
- Alanine and aspartate metabolism: 11, 15
- Fatty acid oxidation: 9, 8
- Drug metabolism: 9, 1
- Heme synthesis: 9, 8
- Inositol phosphate metabolism: 8, 7
- Glutathione metabolism: 8, 13
- Galactose metabolism: 8, 11
- Tyrosine metabolism: 7, 9
- Urea cycle: 7, 10
- Sulfur metabolism: 7, 9
- Glyoxylate and dicarboxylate metabolism: 7, 11
- Unassigned: 5, 4
- Butanoate metabolism: 4, 4
- Nucleotide salvage pathway: 4, 4
- Cholesterol metabolism: 4, 3
- Selenoamino acid metabolism: 4, 4
- Ascorbate and aldarate metabolism: 3, 3
- Aminobenzoate degradation: 3, 3
- Methane metabolism: 3, 2
- Others: 3, 3
- ROS detoxification: 3, 5
- Beta-alanine metabolism: 2, 2
- Nucleotide sugar metabolism: 2, 2
- tRNA Charging: 2, 2
- Miscellaneous: 2, 3
- Nitrogen metabolism: 2, 1
- CoA catabolism: 2, 2
- Benzoate degradation: 1, 1
- Transport, extracellular: 1, 0
- C5-branched dibasic acid metabolism: 1, 0
- Tetrahydrobiopterin metabolism: 1, 1
- Biosynthesis of siderophore group nonribosomal peptides: 1, 1
- Squalene and cholesterol synthesis: 1, 1
- O-glycan degradation: 1, 1
- Oxidative phosphorylation: 1, 1
- Plant polysaccharide degradation: 1, 1
- Vitamin A metabolism: 1, 2
- Lipoate metabolism: 1, 2
- Carbon fixation in photosynthetic organisms: 1, 1
- Bile acid synthesis: 1, 2

Biomass reaction biomass323: 0.0030965 10-Formyltetrahydrofolate + 0.0030965 2-Demethylmenaquinone 8 + 0.0030965 5-Methyltetrahydrofolate + 0.0030965 acyl carrier protein + 0.025011 Peptidoglycan polymer (n subunits) + 0.0030965 Adenosylcobalamin + 0.42793 L-alanine + 0.0030965 S-Adenosyl-L-methionine + 0.2467 L-arginine + 0.20083 L-asparagine + 0.20083 L-aspartate + 40.1102 ATP + 0.0030965 calcium(2+) + 0.0030965 Chloride + 0.010648 cardiolipin (tetraoctadecanoyl, n-C18:0) + 0.010648 cardiolipin (14-methyl-hexadecanoyl, anteiso-C17) + 0.010648 cardiolipin (15-methyl-hexadecanoyl, iso-C17) + 0.0030965 Coenzyme A + 0.0030965 Co2+ + 0.025011 core oligosaccharide lipid A + 0.084104 CTP + 0.0030965 Cu2+ + 0.076146 L-cysteine + 0.016911 dATP + 0.015131 dCTP + 0.015131 dGTP + DNA replication + 0.02504 dTDP-L-rhamnose + 0.016911 dTTP + 0.0030965 Flavin adenine dinucleotide oxidized + 0.0030965 Fe2+ + 0.0030965 Fe3+ + 0.21909 L-glutamine + 0.21909 L-glutamate + 0.50987 Glycine + 0.0030965 Reduced glutathione + 0.13541 GTP + 35.5403 Water + 0.079264 L-histidine + 0.2418 L-isoleucine + 0.0030965 potassium + 0.02504 KDO(2)-lipid IV(A) with laurate + 0.37539 L-leucine + 0.28544 L-lysine + 0.1278 L-methionine + 0.0030965 magnesium + 0.0030965 Mn2+ + 0.0030965 Menaquinone 8 + 0.0030965 Nicotinamide adenine dinucleotide + 0.0030965 Nicotinamide adenine dinucleotide phosphate + 0.010648 phosphatidylethanolamine (dioctadecanoyl, n-C18:0) + 0.010648 Phosphatidylethanolamine (14-methyl-hexadecanoyl, anteiso-C17) + 0.010648 Phosphatidylethanolamine (15-methyl-hexadecanoyl, iso-C17) + 0.010648 Phosphatidylglycerol (dioctadecanoyl, n-C18:0) + 0.010648 Phosphatidylglycerol (14-methyl-hexadecanoyl, anteiso-C17) + 0.010648 Phosphatidylglycerol (15-methyl-hexadecanoyl, iso-C17) + 0.15452 L-phenylalanine + 0.0030965 Protoheme + 0.18435 L-proline + Protein biosynthesis + 0.0030965 Putrescine + 0.0030965 Pyridoxal 5-phosphate + 0.0030965 Ubiquinone-8 + 0.0030965 Riboflavin + RNA transcription + 0.17946 L-serine + 0.0030965 Siroheme + 0.0030965 sulfate + 0.0030965 Spermidine + 0.0030965 5,6,7,8-Tetrahydrofolate + 0.0030965 Thiamine diphosphate + 0.21107 L-threonine + 0.047202 L-tryptophan + 0.12068 L-tyrosine + 0.025011 Undecaprenyl diphosphate + 0.090832 UTP + 0.35223 L-valine + 0.0030965 Zinc => 0.025011 Peptidoglycan polymer (n-1 subunits) + 40 ADP + 0.0030965 apoprotein + Produced biomass + 0.0030965 Cobinamide + 0.0030965 5,6-Dimethylbenzimidazole + 40 proton + 39.9969 hydrogenphosphate + 0.4846 Diphosphate